bin46.fa_assembly.RAST.mdl (vicru93/Community-scale-metabolic-modelling-in-AD): Transport, Mitochondrial
Organism: an organism or community that the file does not name
5 reactions.
The model file names no subsystems; reactions are grouped by the subsystem or pathway that their identifiers have in BiGG, VMH, KEGG or MetaCyc, so a group may be only a fragment of its pathway.

- Pyruvate [extracellular space] + H+ [extracellular space] ⇌ Pyruvate [cytosol] + H+ [cytosol]. pyruvate reversible transport via proton symport, no gene assigned.
- O2 [extracellular space] → O2 [cytosol]. O2 transport via diffusion, no gene assigned.
- CO2 [extracellular space] ⇌ CO2 [cytosol]. CO2 transporter via diffusion, no gene assigned.
- CoA [extracellular space] → CoA [cytosol]. CoA transporter, no gene assigned.
- H+ [extracellular space] + L-Tyrosine [extracellular space] → H+ [cytosol] + L-Tyrosine [cytosol]. TYRt6 (EC 2.A.3.1.-), no gene assigned.